# Cardiolipin Biosynthesis CL(14:0/22:5(7Z,10Z,13Z,16Z,19Z)/18:1(9Z)/18:0) (SMP0221195, PW222888)

Organism: Homo sapiens
Category: Metabolic

## Summary
Cardiolipin (CL) is an important component of the inner mitochondrial membrane where it constitutes about 20% of the total lipid composition. It is essential for the optimal function of numerous enzymes that are involved in mitochondrial energy metabolism (Wikipedia). Cardiolipin biosynthesis occurs mainly in the mitochondria, but there also exists an alternative synthesis route for CDP-diacylglycerol that takes place in the endoplasmic reticulum. This second route may supplement this pathway. All membrane-localized enzymes are coloured dark green in the image. First, dihydroxyacetone phosphate (or glycerone phosphate) from glycolysis is used by the cytosolic enzyme glycerol-3-phosphate dehydrogenase [NAD(+)] to synthesize sn-glycerol 3-phosphate. Second, the mitochondrial outer membrane enzyme glycerol-3-phosphate acyltransferase esterifies an acyl-group to the sn-1 position of sn-glycerol 3-phosphate to form 1-acyl-sn-glycerol 3-phosphate (lysophosphatidic acid or LPA). Third, the enzyme 1-acyl-sn-glycerol-3-phosphate acyltransferase converts LPA into phosphatidic acid (PA or 1,2-diacyl-sn-glycerol 3-phosphate) by esterifying an acyl-group to the sn-2 position of the glycerol backbone. PA is then transferred to the inner mitochondrial membrane to continue cardiolipin synthesis. Fourth, magnesium-dependent phosphatidate cytidylyltransferase catalyzes the conversion of PA into CDP-diacylglycerol. Fifth, CDP-diacylglycerol--glycerol-3-phosphate 3-phosphatidyltransferase synthesizes phosphatidylglycerophosphate (PGP). Sixth, phosphatidylglycerophosphatase and protein-tyrosine phosphatase dephosphorylates PGP to form phosphatidylglycerol (PG). Last, cardiolipin synthase catalyzes the synthesis of cardiolipin by transferring a phosphatidyl group from a second CDP-diacylglycerol to PG. It requires a divalent metal cation cofactor.

## Reactions among these elements
1. Dihydroxyacetone phosphate + NADH => Glycerol 3-phosphate + NAD; catalyst: Glycerol-3-phosphate dehydrogenase [NAD(+)], cytoplasmic (GPD1)
2. CDP-DG(14:0/18:1(9Z)) + Glycerol 3-phosphate => PGP(14:0/18:1(9Z)) + Cytidine monophosphate; catalyst: CDP-diacylglycerol--glycerol-3-phosphate 3-phosphatidyltransferase, mitochondrial
3. Tetradecanoyl-CoA  + Glycerol 3-phosphate => Coenzyme A + LysoPA(14:0/0:0); catalyst: Glycerol-3-phosphate acyltransferase (GPAM), glycerol-3-phosphate acyltransferase
4. LysoPA(14:0/0:0) + Oleoyl-CoA => Coenzyme A + PA(14:0/18:1(9Z)); catalyst: 1-Acyl-sn-glycerol-3-phosphate acyltransferase epsilon

## Proteins
Glycerol-3-phosphate dehydrogenase [NAD(+)], cytoplasmic (GPD1, P21695); 1-Acyl-sn-glycerol-3-phosphate acyltransferase epsilon (AGPAT5, Q9NUQ2); Phosphatidate cytidylyltransferase 2 (CDS2, O95674); CDP-diacylglycerol--glycerol-3-phosphate 3-phosphatidyltransferase, mitochondrial (PGS1, Q32NB8); Phosphatidylglycerophosphatase and protein-tyrosine phosphatase 1 (PTPMT1, Q8WUK0); Cardiolipin synthase (CRLS1, Q9UJA2); Glycerol-3-phosphate acyltransferase

## Genes in the diagram
GPAM

## Metabolites
CDP-DG(14:0/18:1(9Z)); Coenzyme A; Cytidine monophosphate; Cytidine triphosphate; Dihydroxyacetone phosphate; Glycerol 3-phosphate; Hydrogen Ion; LysoPA(14:0/0:0); NAD; NADH; Oleoyl-CoA; PA(14:0/18:1(9Z)); PG(16:0/16:0); PGP(14:0/18:1(9Z)); Phosphate; Pyrophosphate; Tetradecanoyl-CoA ; Water

## References
PMID 16678169, PMID 21173190, PMID 22409430, PMID 18238778, PMID 16460752, PMID 24549054, PMID 7772607, PMID 14702039, PMID 17974005